AGORA2 Escherichia coli 2867750: Glycine, serine, alanine, and threonine metabolism
Organism: Escherichia coli 2867750
23 reactions and 41 genes.

1. Aminoacetone:Oxygen Oxidoreductase (Deaminating) (Flavin-Containing) (AACTOOR), EC 1.4.3.21, 1.4.3.4, 1.4.3.6
   ammonioacetone + H2O + O2 -> Hydrogen peroxide + methylglyoxal + Ammonium  (cytosol)
   Genes: EC2867750_RS08255

2. aspartate kinase, irreversible (ASPKi)
   L-aspartate + ATP -> 4-Phospho-L-aspartate + ADP  (cytosol)
   Genes: 1116031.3.4495.peg or 1116031.3.4570.peg or 1116031.3.5010.peg

3. aspartate-semialdehyde dehydrogenase (ASAD), EC 1.2.1.11
   L-Aspartate 4-semialdehyde + NADP+ + phosphate <-> 4-Phospho-L-aspartate + H+ + NADPH  (cytosol)
   Genes: 1116031.3.2673_2.peg or 1116031.3.3952_2.peg

4. choline dehydrogenase (CHOLD), EC 1.1.1.-, 1.1.1.1
   Choline + NAD+ -> betaine aldehyde + H+ + NADH  (cytosol)
   Genes: (EC2867750_RS01575 or WP_001702800.1) or (WP_000737340.1 or EC2867750_RS20985 or EC2867750_RS06795 or EC2867750_RS01670 or EC2867750_RS08620 or WP_001349988.1 or EC2867750_RS24670)

5. betaine-aldehyde dehydrogenase (BETALDHx), EC 1.2.1.8
   betaine aldehyde + H2O + NAD+ -> glycine betaine + 2 H+ + NADH  (cytosol)
   Genes: EC2867750_RS01580

6. betaine-aldehyde dehydrogenase (BETALDHy), EC 1.2.1.8
   betaine aldehyde + H2O + NADP+ -> glycine betaine + 2 H+ + NADPH  (cytosol)
   Genes: EC2867750_RS01580

7. homoserine dehydrogenase (NADH) (HSDx), EC 1.1.1.3
   L-homoserine + NAD+ <-> L-Aspartate 4-semialdehyde + H+ + NADH  (cytosol)
   Genes: 1116031.3.4495_1.peg or 1116031.3.5010_1.peg

8. homoserine dehydrogenase (NADPH) (HSDy), EC 1.1.1.3
   L-homoserine + NADP+ <-> L-Aspartate 4-semialdehyde + H+ + NADPH  (cytosol)
   Genes: 1116031.3.4495.peg or 1116031.3.5010.peg

9. homoserine kinase (HSK), EC 2.7.1.39
   ATP + L-homoserine -> ADP + H+ + O-phosphonato-L-homoserine(2-)  (cytosol)
   Genes: 1116031.3.5011_6.peg

10. Threonine Synthase (THRS), EC 4.2.3.1
   H2O + O-phosphonato-L-homoserine(2-) -> phosphate + L-threonine  (cytosol)
   Genes: 1116031.3.5012.peg

11. Threonine aldolase (THRAi)
   L-threonine -> Acetaldehyde + Glycine  (cytosol)
   Genes: 1116031.3.912.peg

12. glycine-cleavage complex (GCCa), EC 1.4.4.2
   Glycine + H+ + Lipoylprotein -> S-Aminomethyldihydrolipoylprotein + CO2  (cytosol)
   Genes: EC2867750_RS17100

13. glycine cleavage complex (GCCb), EC 2.1.2.10
   S-Aminomethyldihydrolipoylprotein + 5,6,7,8-Tetrahydrofolate -> Dihydrolipolprotein + 5,10-Methylenetetrahydrofolate + Ammonium  (cytosol)
   Genes: (EC2867750_RS17105 and EC2867750_RS17110) or (WP_000173474.1 or WP_001028614.1 or EC2867750_RS14710)

14. glycine-cleavage complex (GCCc), EC 1.8.1.4
   Dihydrolipolprotein + NAD+ -> H+ + Lipoylprotein + NADH  (cytosol)
   Genes: EC2867750_RS00575 or (EC2867750_RS17100 and EC2867750_RS17105) or (unknown gene and EC2867750_RS17105 and unknown gene)

15. Glycine Hydroxymethyltransferase, Reversible (GHMT2r), EC 2.1.2.1
   L-serine + 5,6,7,8-Tetrahydrofolate <-> Glycine + H2O + 5,10-Methylenetetrahydrofolate  (cytosol)
   Genes: 1116031.3.2950.peg

16. glycine C-acetyltransferase (GLYAT), EC 2.3.1.29
   Acetyl-CoA + Glycine <-> L-2-amino-3-oxobutanoic acid + CoA  (cytosol)
   Genes: 1116031.3.1540_5.peg or 1116031.3.4166_4.peg

17. L-threonine dehydrogenase (THRD), EC 1.1.1.103
   NAD+ + L-threonine -> L-2-amino-3-oxobutanoic acid + H+ + NADH  (cytosol)
   Genes: 1116031.3.4165.peg

18. L-Threonine Deaminase (THRD_L), EC 4.3.1.19
   L-threonine -> 2-Oxobutanoate + Ammonium  (cytosol)
   Genes: 1116031.3.3648_2.peg or 1116031.3.4319_3.peg

19. O-carbamoyl-L-serine ammonia-lyase (decarboxylating; pyruvate-forming) (OCSERAL)
   H2O + H+ + O-Carbamoyl-L-serine <-> CO2 + 2 Ammonium + Pyruvate  (cytosol)
   Genes: WP_000626410.1 or WP_001388499.1

20. 3-Phospho-D-glycerateNAD+ 2-oxidoreductase (PGCDr), EC 1.1.1.95
   3-Phospho-D-glycerate + NAD+ <-> 3-phosphonatooxypyruvate(3-) + H+ + NADH  (cytosol)
   Genes: 1116031.3.3382.peg

21. Phosphoserine Transaminase (PSERT), EC 2.6.1.52
   3-phosphonatooxypyruvate(3-) + L-glutamate -> 2-Oxoglutarate + O-Phospho-L-serine  (cytosol)
   Genes: 1116031.3.957_2.peg

22. Phosphoserine Phosphatase (L-Serine) (PSP_L), EC 3.1.3.3
   H2O + O-Phospho-L-serine -> phosphate + L-serine  (cytosol)
   Genes: 1116031.3.4990_4.peg

23. d_Serine deaminase (SERD_D), EC 4.3.1.18
   D-serine -> Ammonium + Pyruvate  (cytosol)
   Genes: WP_000426433.1 or EC2867750_RS14060

Genes: EC2867750_RS08255, 1116031.3.2673_2.peg, 1116031.3.3952_2.peg, 1116031.3.4495.peg, 1116031.3.4570.peg, 1116031.3.5010.peg, EC2867750_RS01580, EC2867750_RS01575, WP_001702800.1, WP_000737340.1, EC2867750_RS20985, EC2867750_RS06795, EC2867750_RS01670, EC2867750_RS08620, WP_001349988.1, EC2867750_RS24670, EC2867750_RS17100, EC2867750_RS17105, EC2867750_RS17110, WP_000173474.1, WP_001028614.1, EC2867750_RS14710, EC2867750_RS00575, 1116031.3.2950.peg, 1116031.3.1540_5.peg, 1116031.3.4166_4.peg, 1116031.3.4495_1.peg, 1116031.3.5010_1.peg, 1116031.3.5011_6.peg, WP_000626410.1, WP_001388499.1, 1116031.3.3382.peg, 1116031.3.957_2.peg, 1116031.3.4990_4.peg, WP_000426433.1, EC2867750_RS14060, 1116031.3.912.peg, 1116031.3.4165.peg, 1116031.3.3648_2.peg, 1116031.3.4319_3.peg, 1116031.3.5012.peg